# Glycerophospholipid metabolism - Rhodovulum sp. HP10
KEGG pathway rhov00564
Organism: Rhodovulum sp. HP10 (Prokaryotes > Bacteria > Alphaproteobacteria > Rhodovulum)
The steps and any description are KEGG's general ones. This genome's genes are matched to them by orthology.
Class: Metabolism > Lipid metabolism

Phosphatidylethanolamine (PE) biosynthesis, PA => PS => PE (module M00093, complete in this genome)
Step 1: Phosphatidate => CDP-diacylglycerol. CTP + Phosphatidate <=> Diphosphate + CDP-diacylglycerol (R01799, EC 2.7.7.41). Catalysed by phosphatidate cytidylyltransferase: ACK8CO_19060.
Step 2: CDP-diacylglycerol => Phosphatidylserine. CDP-diacylglycerol + L-Serine <=> CMP + Phosphatidylserine (R01800, EC 2.7.8.8). Catalysed by CDP-diacylglycerol---serine O-phosphatidyltransferase: ACK8CO_05255.
Step 3: Phosphatidylserine => Phosphatidylethanolamine. Phosphatidylserine <=> Phosphatidylethanolamine + CO2 (R02055, EC 4.1.1.65). Catalysed by phosphatidylserine decarboxylase: ACK8CO_05260.

Further reactions
  sn-Glycero-3-phosphocholine => sn-Glycerol 3-phosphate + Choline. sn-Glycero-3-phosphocholine + H2O <=> Choline + sn-Glycerol 3-phosphate (R01030, EC 3.1.4.46). Catalysed by glycerophosphoryl diester phosphodiesterase: ACK8CO_08385.
  sn-Glycerol 3-phosphate <=> Glycerone phosphate. sn-Glycerol 3-phosphate + NAD+ <=> Glycerone phosphate + NADH + H+ (R00842, EC 1.1.1.94). Catalysed by glycerol-3-phosphate dehydrogenase (NAD(P)+): ACK8CO_09565, ACK8CO_11890.
  1-Acyl-sn-glycerol 3-phosphate => Phosphatidate. Phosphatidate + CoA <=> 1-Acyl-sn-glycerol 3-phosphate + Acyl-CoA (R02241, EC 2.3.1.51). Catalysed by 1-acyl-sn-glycerol-3-phosphate acyltransferase: ACK8CO_16770.
  sn-Glycerol 3-phosphate <=> Glycerone phosphate. sn-Glycerol 3-phosphate + NADP+ <=> Glycerone phosphate + NADPH + H+ (R00844, EC 1.1.1.94). Catalysed by glycerol-3-phosphate dehydrogenase (NAD(P)+): ACK8CO_09565, ACK8CO_11890.
  sn-Glycerol 3-phosphate <=> Glycerone phosphate. sn-Glycerol 3-phosphate + FAD <=> Glycerone phosphate + FADH2 (R00848, EC 1.1.5.3). Catalysed by glycerol-3-phosphate dehydrogenase: glpD (ACK8CO_03785), ACK8CO_13195.
  sn-Glycerol 3-phosphate => 1-Acyl-sn-glycerol 3-phosphate. Acyl phosphate + sn-Glycerol 3-phosphate <=> 1-Acyl-sn-glycerol 3-phosphate + Orthophosphate (R12241, EC 2.3.1.275). Catalysed by acyl phosphate:glycerol-3-phosphate acyltransferase: plsY (ACK8CO_16515).
  Ethanolamine <=> Acetaldehyde. Ethanolamine <=> Acetaldehyde + Ammonia (R00749, EC 4.3.1.7). Catalysed by ethanolamine ammonia-lyase large subunit: ACK8CO_08930; ethanolamine ammonia-lyase small subunit: eutC (ACK8CO_08925).
  sn-Glycero-3-phosphoethanolamine => Ethanolamine + sn-Glycerol 3-phosphate. sn-Glycero-3-phosphoethanolamine + H2O <=> Ethanolamine + sn-Glycerol 3-phosphate (R01470, EC 3.1.4.46). Catalysed by glycerophosphoryl diester phosphodiesterase: ACK8CO_08385.
  CDP-diacylglycerol => Phosphatidylglycerophosphate. CDP-diacylglycerol + sn-Glycerol 3-phosphate <=> CMP + Phosphatidylglycerophosphate (R01801, EC 2.7.8.5). Catalysed by CDP-diacylglycerol---glycerol-3-phosphate 3-phosphatidyltransferase: pgsA (ACK8CO_12145).

Other genes on the map
  ACK8CO_13605: alpha/beta fold hydrolase [K01048; EC 3.1.1.5]
  ACK8CO_18830: phosphatidylglycerophosphatase

Modules complete in this genome
  Phosphatidylethanolamine (PE) biosynthesis, PA => PS => PE (M00093)
